A KEGG organism pathway
Organism: Candidatus Bipolaricaulis sibiricus (Prokaryotes > Bacteria > Bacteria incertae sedis > Bipolaricaulis)
The steps and any description are KEGG's general ones. This genome's genes are matched to them by orthology.

[Reaction sequence 1]
(1) D-Fructose 6-phosphate => D-Glucosamine 6-phosphate. L-Glutamine + D-Fructose 6-phosphate <=> L-Glutamate + D-Glucosamine 6-phosphate (R00768, EC 2.6.1.16). Catalysed by glutamine---fructose-6-phosphate transaminase (isomerizing): BIP78_0004.
(2) D-Glucosamine 6-phosphate => alpha-D-Glucosamine 1-phosphate. alpha-D-Glucosamine 1-phosphate <=> D-Glucosamine 6-phosphate (R02060, EC 5.4.2.10). Catalysed by phosphoglucosamine mutase: BIP78_0513, BIP78_0592.
(3) alpha-D-Glucosamine 1-phosphate => N-Acetyl-alpha-D-glucosamine 1-phosphate. Acetyl-CoA + alpha-D-Glucosamine 1-phosphate <=> CoA + N-Acetyl-alpha-D-glucosamine 1-phosphate (R05332, EC 2.3.1.157). Catalysed by bifunctional UDP-N-acetylglucosamine pyrophosphorylase / glucosamine-1-phosphate N-acetyltransferase: BIP78_1631.
(4) N-Acetyl-alpha-D-glucosamine 1-phosphate => UDP-N-acetyl-alpha-D-glucosamine. UTP + N-Acetyl-alpha-D-glucosamine 1-phosphate <=> Diphosphate + UDP-N-acetyl-alpha-D-glucosamine (R00416, EC 2.7.7.23). Catalysed by bifunctional UDP-N-acetylglucosamine pyrophosphorylase / glucosamine-1-phosphate N-acetyltransferase: BIP78_1631.
(5) UDP-N-acetyl-alpha-D-glucosamine => UDP-N-acetyl-3-(1-carboxyvinyl)-D-glucosamine. Phosphoenolpyruvate + UDP-N-acetyl-alpha-D-glucosamine <=> UDP-N-acetyl-3-(1-carboxyvinyl)-D-glucosamine + Orthophosphate (R00660, EC 2.5.1.7). Catalysed by UDP-N-acetylglucosamine 1-carboxyvinyltransferase: BIP78_0864.
(6) UDP-N-acetyl-3-(1-carboxyvinyl)-D-glucosamine => UDP-N-acetylmuramate. UDP-N-acetylmuramate + NAD+ <=> UDP-N-acetyl-3-(1-carboxyvinyl)-D-glucosamine + NADH + H+ (R03191, EC 1.3.1.98). Catalysed by UDP-N-acetylmuramate dehydrogenase: BIP78_1558. Alternatively: UDP-N-acetylmuramate + NADP+ <=> UDP-N-acetyl-3-(1-carboxyvinyl)-D-glucosamine + NADPH + H+ (R03192, EC 1.3.1.98). Catalysed by UDP-N-acetylmuramate dehydrogenase: BIP78_1558.

[Reaction sequence 2 (genes listed for only part of it)]
(1) UDP-N-acetyl-alpha-D-glucosamine => UDP-N-acetyl-2-amino-2-deoxy-D-glucuronate. UDP-N-acetyl-alpha-D-glucosamine + 2 NAD+ + H2O <=> UDP-N-acetyl-2-amino-2-deoxy-D-glucuronate + 2 NADH + 2 H+ (R00421, EC 1.1.1.136). Catalysed by UDP-N-acetyl-D-glucosamine dehydrogenase: BIP78_0591.
(2) UDP-N-acetyl-2-amino-2-deoxy-D-glucuronate => UDP-2-acetamido-2-deoxy-alpha-D-ribo-hex-3-uluronate. Reaction R10140. No gene is listed for this step.
(3) UDP-2-acetamido-2-deoxy-alpha-D-ribo-hex-3-uluronate => UDP-2-acetamido-3-amino-2,3-dideoxy-alpha-D-glucuronate. Reaction R10141. No gene is listed for this step.
(4) UDP-2-acetamido-3-amino-2,3-dideoxy-alpha-D-glucuronate => UDP-2,3-diacetamido-2,3-dideoxy-alpha-D-glucuronate. Acetyl-CoA + UDP-2-acetamido-3-amino-2,3-dideoxy-alpha-D-glucuronate <=> CoA + UDP-2,3-diacetamido-2,3-dideoxy-alpha-D-glucuronate (R10100, EC 2.3.1.201). Catalysed by UDP-2-acetamido-3-amino-2,3-dideoxy-glucuronate N-acetyltransferase: BIP78_0589.
(5) UDP-2,3-diacetamido-2,3-dideoxy-alpha-D-glucuronate <=> UDP-2,3-diacetamido-2,3-dideoxy-alpha-D-mannuronate (R09600, EC 5.1.3.23). Catalysed by UDP-GlcNAc3NAcA epimerase: BIP78_0584.

[Further reactions]
  D-Glucose 1-phosphate => dTDP-glucose. dTTP + D-Glucose 1-phosphate <=> Diphosphate + dTDP-glucose (R02328, EC 2.7.7.24). Catalysed by glucose-1-phosphate thymidylyltransferase: BIP78_0599.
  D-Fructose 6-phosphate <=> D-Mannose 6-phosphate. D-Mannose 6-phosphate <=> D-Fructose 6-phosphate (R00772, EC 5.3.1.8). Catalysed by glucose/mannose-6-phosphate isomerase: BIP78_1524.
  alpha-D-Glucose => alpha-D-Glucose 6-phosphate. ATP + alpha-D-Glucose <=> ADP + alpha-D-Glucose 6-phosphate (R01786, EC 2.7.1.2). Catalysed by glucokinase: BIP78_0644.
  UDP-glucose <=> UDP-alpha-D-galactose (R00291, EC 5.1.3.2). Catalysed by UDP-glucose 4-epimerase: BIP78_0598.
  D-Glucose 1-phosphate => ADP-glucose. ATP + D-Glucose 1-phosphate <=> Diphosphate + ADP-glucose (R00948, EC 2.7.7.27). Catalysed by glucose-1-phosphate adenylyltransferase: BIP78_0945.
  alpha-D-Glucose 6-phosphate <=> D-Fructose 6-phosphate (R13199, EC 5.3.1.9). Catalysed by glucose/mannose-6-phosphate isomerase: BIP78_1524.

Name of this pathway: Biosynthesis of nucleotide sugars - Candidatus Bipolaricaulis sibiricus
KEGG pathway bih01250
Class: Pathway map

[Modules complete in this genome]
  UDP-GlcNAc biosynthesis, prokaryotes, Fru-6P => UDP-GlcNAc (M00909)
  UDP-MurNAc biosynthesis, Fru-6P => UDP-MurNAc (M00995)
